Pathway: Purine metabolism - Bacillus velezensis UCMB5033
KEGG pathway bama00230
Organism: Bacillus velezensis UCMB5033 (Prokaryotes > Bacteria > Bacilli > Bacillus)
Derived from the reference map by orthology, which does not show that the pathway is active here.
Class: Metabolism > Nucleotide metabolism

[De novo purine biosynthesis, PRPP + glutamine => IMP (module M00048, complete in this genome)]
Step 1: 5-Phospho-alpha-D-ribose 1-diphosphate + L-Glutamine => 5-Phosphoribosylamine. 5-Phosphoribosylamine + Diphosphate + L-Glutamate <=> L-Glutamine + 5-Phospho-alpha-D-ribose 1-diphosphate + H2O (R01072, EC 2.4.2.14). Catalysed by amidophosphoribosyltransferase: purF (RBAU_0669).
Step 2: 5-Phosphoribosylamine => 5'-Phosphoribosylglycinamide. ATP + 5-Phosphoribosylamine + Glycine <=> ADP + Orthophosphate + 5'-Phosphoribosylglycinamide (R04144, EC 6.3.4.13). Catalysed by phosphoribosylamine---glycine ligase: purD (RBAU_0673).
Step 3: 5'-Phosphoribosylglycinamide => 5'-Phosphoribosyl-N-formylglycinamide. 10-Formyltetrahydrofolate + 5'-Phosphoribosylglycinamide <=> Tetrahydrofolate + 5'-Phosphoribosyl-N-formylglycinamide (R04325, EC 2.1.2.2). Catalysed by phosphoribosylglycinamide formyltransferase 1: purN (RBAU_0671). Alternatively: Formate + ATP + 5'-Phosphoribosylglycinamide <=> ADP + Orthophosphate + 5'-Phosphoribosyl-N-formylglycinamide (R06974, EC 6.3.1.21). Catalysed by phosphoribosylglycinamide formyltransferase 2: purT (RBAU_0240).
Step 4: 5'-Phosphoribosyl-N-formylglycinamide => 2-(Formamido)-N1-(5'-phosphoribosyl)acetamidine. ATP + 5'-Phosphoribosyl-N-formylglycinamide + L-Glutamine + H2O <=> ADP + Orthophosphate + 2-(Formamido)-N1-(5'-phosphoribosyl)acetamidine + L-Glutamate (R04463, EC 6.3.5.3). Catalysed by phosphoribosylformylglycinamidine synthase subunit PurS: purS (RBAU_0666); phosphoribosylformylglycinamidine synthase subunit PurQ / glutaminase: purQ (RBAU_0667); phosphoribosylformylglycinamidine synthase subunit PurL: purL (RBAU_0668).
Step 5: 2-(Formamido)-N1-(5'-phosphoribosyl)acetamidine => Aminoimidazole ribotide. ATP + 2-(Formamido)-N1-(5'-phosphoribosyl)acetamidine <=> ADP + Orthophosphate + Aminoimidazole ribotide (R04208, EC 6.3.3.1). Catalysed by phosphoribosylformylglycinamidine cyclo-ligase: purM (RBAU_0670).
Step 6: Aminoimidazole ribotide => 5-Carboxyamino-1-(5-phospho-D-ribosyl)imidazole. ATP + Aminoimidazole ribotide + HCO3- <=> ADP + Orthophosphate + 5-Carboxyamino-1-(5-phospho-D-ribosyl)imidazole (R07404, EC 6.3.4.18). Catalysed by 5-(carboxyamino)imidazole ribonucleotide synthase: purK (RBAU_0663).
Step 7: 5-Carboxyamino-1-(5-phospho-D-ribosyl)imidazole <=> 1-(5-Phospho-D-ribosyl)-5-amino-4-imidazolecarboxylate (R07405, EC 5.4.99.18). Catalysed by 5-(carboxyamino)imidazole ribonucleotide mutase: purE (RBAU_0662).
Step 8: 1-(5-Phospho-D-ribosyl)-5-amino-4-imidazolecarboxylate <=> 1-(5'-Phosphoribosyl)-5-amino-4-(N-succinocarboxamide)-imidazole. ATP + 1-(5-Phospho-D-ribosyl)-5-amino-4-imidazolecarboxylate + L-Aspartate <=> ADP + Orthophosphate + 1-(5'-Phosphoribosyl)-5-amino-4-(N-succinocarboxamide)-imidazole (R04591, EC 6.3.2.6). Catalysed by phosphoribosylaminoimidazole-succinocarboxamide synthase: purC (RBAU_0665).
Step 9: 1-(5'-Phosphoribosyl)-5-amino-4-(N-succinocarboxamide)-imidazole <=> 1-(5'-Phosphoribosyl)-5-amino-4-imidazolecarboxamide. 1-(5'-Phosphoribosyl)-5-amino-4-(N-succinocarboxamide)-imidazole <=> Fumarate + 1-(5'-Phosphoribosyl)-5-amino-4-imidazolecarboxamide (R04559, EC 4.3.2.2). Catalysed by adenylosuccinate lyase: purB (RBAU_0664).
Step 10: 1-(5'-Phosphoribosyl)-5-amino-4-imidazolecarboxamide => 1-(5'-Phosphoribosyl)-5-formamido-4-imidazolecarboxamide. 10-Formyltetrahydrofolate + 1-(5'-Phosphoribosyl)-5-amino-4-imidazolecarboxamide <=> Tetrahydrofolate + 1-(5'-Phosphoribosyl)-5-formamido-4-imidazolecarboxamide (R04560, EC 2.1.2.3). Catalysed by phosphoribosylaminoimidazolecarboxamide formyltransferase / IMP cyclohydrolase: purH (RBAU_0672).
Step 11: 1-(5'-Phosphoribosyl)-5-formamido-4-imidazolecarboxamide <=> IMP. IMP + H2O <=> 1-(5'-Phosphoribosyl)-5-formamido-4-imidazolecarboxamide (R01127, EC 3.5.4.10). Catalysed by phosphoribosylaminoimidazolecarboxamide formyltransferase / IMP cyclohydrolase: purH.

[Guanine ribonucleotide biosynthesis, IMP => GDP,GTP (module M00050, complete in this genome)]
Step 1: IMP => Xanthosine 5'-phosphate. IMP + NAD+ + H2O <=> Xanthosine 5'-phosphate + NADH + H+ (R01130, EC 1.1.1.205). Catalysed by IMP dehydrogenase: guaB (RBAU_0011).
Step 2: Xanthosine 5'-phosphate => GMP. ATP + Xanthosine 5'-phosphate + Ammonia <=> AMP + Diphosphate + GMP (R01230, EC 6.3.5.2). Catalysed by GMP synthase (glutamine-hydrolysing): guaA (RBAU_0653). Alternatively: ATP + Xanthosine 5'-phosphate + L-Glutamine + H2O <=> AMP + Diphosphate + GMP + L-Glutamate (R01231, EC 6.3.5.2). Catalysed by GMP synthase (glutamine-hydrolysing): guaA.
Step 3: GMP <=> GDP. ATP + GMP <=> ADP + GDP (R00332, EC 2.7.4.8). Catalysed by guanylate kinase: gmk (RBAU_1527).
Step 4: GDP <=> GTP. ATP + GDP <=> ADP + GTP (R00330, EC 2.7.4.6). Catalysed by nucleoside-diphosphate kinase: ndk (RBAU_2228).

[Adenine ribonucleotide biosynthesis, IMP => ADP,ATP (module M00049, complete in this genome)]
Step 1: IMP => N6-(1,2-Dicarboxyethyl)-AMP. GTP + IMP + L-Aspartate <=> GDP + Orthophosphate + N6-(1,2-Dicarboxyethyl)-AMP (R01135, EC 6.3.4.4). Catalysed by adenylosuccinate synthase: purA (RBAU_3865).
Step 2: N6-(1,2-Dicarboxyethyl)-AMP => AMP. N6-(1,2-Dicarboxyethyl)-AMP <=> Fumarate + AMP (R01083, EC 4.3.2.2). Catalysed by adenylosuccinate lyase: purB.
Step 3: AMP <=> ADP. ATP + AMP <=> 2 ADP (R00127, EC 2.7.4.3). Catalysed by adenylate kinase: adk (RBAU_0144).
Step 4: ADP <=> ATP. ATP + NDP <=> ADP + Nucleoside triphosphate (R00331, EC 2.7.4.6). Catalysed by nucleoside-diphosphate kinase: ndk.

[Deoxyribonucleotide biosynthesis, ADP/GDP/CDP/UDP => dATP/dGTP/dCTP/dUTP (module M00053, complete in this genome)]
Step 1: ADP => dADP. dADP + Thioredoxin disulfide + H2O <=> Thioredoxin + ADP (R02017, EC 1.17.4.1). Catalysed by ribonucleoside-diphosphate reductase alpha chain: nrdE (RBAU_1701), nrdEB (RBAU_2018); ribonucleoside-diphosphate reductase beta chain: nrdF (RBAU_1702).
Step 2: dADP <=> dATP. ATP + dADP <=> ADP + dATP (R01137, EC 2.7.4.6). Catalysed by nucleoside-diphosphate kinase: ndk.
Step 3: New starting compound: GDP => dGDP. dGDP + Thioredoxin disulfide + H2O <=> GDP + Thioredoxin (R02019, EC 1.17.4.1). Catalysed by ribonucleoside-diphosphate reductase alpha chain: nrdE, nrdEB; ribonucleoside-diphosphate reductase beta chain: nrdF.
Step 4: dGDP <=> dGTP. ATP + dGDP <=> ADP + dGTP (R01857, EC 2.7.4.6). Catalysed by nucleoside-diphosphate kinase: ndk.
Step 5: New starting compound: CDP => dCDP. dCDP + Thioredoxin disulfide + H2O <=> Thioredoxin + CDP (R02024, EC 1.17.4.1). Catalysed by ribonucleoside-diphosphate reductase alpha chain: nrdE, nrdEB; ribonucleoside-diphosphate reductase beta chain: nrdF.
Step 6: dCDP => dCTP. ATP + dCDP <=> ADP + dCTP (R02326, EC 2.7.4.6). Catalysed by nucleoside-diphosphate kinase: ndk.
Step 7: New starting compound: UDP => dUDP. dUDP + Thioredoxin disulfide + H2O <=> Thioredoxin + UDP (R02018, EC 1.17.4.1). Catalysed by ribonucleoside-diphosphate reductase alpha chain: nrdE, nrdEB; ribonucleoside-diphosphate reductase beta chain: nrdF.
Step 8: dUDP => dUTP. ATP + dUDP <=> ADP + dUTP (R02331, EC 2.7.4.6). Catalysed by nucleoside-diphosphate kinase: ndk.

[Adenine ribonucleotide degradation, AMP => Urate (module M00958, partly present)]
Step 1: AMP => IMP. Reaction R00181. No gene is listed for this step.
Step 2: IMP => Inosine. IMP + H2O <=> Inosine + Orthophosphate (R01126, EC 3.1.3.5). Catalysed by 5'-nucleotidase: yhcR (RBAU_0908); 2',3'-cyclic-nucleotide 2'-phosphodiesterase / 3'-nucleotidase / 5'-nucleotidase: yfkN (RBAU_0779).
Step 3: From the substrate of step 1: AMP => Adenosine. AMP + H2O <=> Adenosine + Orthophosphate (R00183, EC 3.1.3.5). Catalysed by 5'-nucleotidase: yhcR; 2',3'-cyclic-nucleotide 2'-phosphodiesterase / 3'-nucleotidase / 5'-nucleotidase: yfkN.
Step 4: Adenosine => Inosine. Adenosine + H2O <=> Inosine + Ammonia (R01560, EC 3.5.4.4). Catalysed by purine-nucleoside/S-methyl-5'-thioadenosine phosphorylase / adenosine deaminase: ylmD (RBAU_1496).
Step 5: Inosine <=> Hypoxanthine. Inosine + Orthophosphate <=> Hypoxanthine + alpha-D-Ribose 1-phosphate (R01863, EC 2.4.2.1). Catalysed by purine-nucleoside phosphorylase: pupG (RBAU_2299); purine-nucleoside phosphorylase: deoD (RBAU_1912); purine-nucleoside/S-methyl-5'-thioadenosine phosphorylase / adenosine deaminase: ylmD.
Step 6: Hypoxanthine => Xanthine. Reaction R01768 or R01769. No gene is listed for this step.
Step 7: Xanthine => Urate. Reaction R02103 or R02107. No gene is listed for this step.

[Guanine ribonucleotide degradation, GMP => Urate (module M00959, partly present)]
Step 1: GMP => Guanosine. GMP + H2O <=> Guanosine + Orthophosphate (R01227, EC 3.1.3.5). Catalysed by 5'-nucleotidase: yhcR; 2',3'-cyclic-nucleotide 2'-phosphodiesterase / 3'-nucleotidase / 5'-nucleotidase: yfkN.
Step 2: Guanosine <=> Guanine. Guanosine + Orthophosphate <=> Guanine + alpha-D-Ribose 1-phosphate (R02147, EC 2.4.2.1). Catalysed by purine-nucleoside phosphorylase: pupG; purine-nucleoside phosphorylase: deoD; purine-nucleoside/S-methyl-5'-thioadenosine phosphorylase / adenosine deaminase: ylmD.
Step 3: Guanine => Xanthine. Reaction R01676. No gene is listed for this step.
Step 4: Xanthine => Urate. Reaction R02103 or R02107. No gene is listed for this step.

[Further reactions]
* (S)-Allantoin <=> Allantoate. (S)-Allantoin + H2O <=> Allantoate (R02425, EC 3.5.2.5). Catalysed by allantoinase: pucH (RBAU_3080).
* D-Ribose 5-phosphate => 5-Phospho-alpha-D-ribose 1-diphosphate. ATP + D-Ribose 5-phosphate <=> AMP + 5-Phospho-alpha-D-ribose 1-diphosphate (R01049, EC 2.7.6.1). Catalysed by ribose-phosphate pyrophosphokinase: prs (RBAU_0056).
* 1-(5'-Phosphoribosyl)-5-amino-4-imidazolecarboxamide <=> 5-Amino-4-imidazolecarboxyamide. 1-(5'-Phosphoribosyl)-5-amino-4-imidazolecarboxamide + Diphosphate <=> 5-Amino-4-imidazolecarboxyamide + 5-Phospho-alpha-D-ribose 1-diphosphate (R04378, EC 2.4.2.7). Catalysed by adenine phosphoribosyltransferase: apt (RBAU_2610).
* Adenine => Hypoxanthine. Adenine + H2O <=> Hypoxanthine + Ammonia (R01244, EC 3.5.4.2). Catalysed by adenine deaminase: yerA (RBAU_0675), adeC (RBAU_1409).
* Hypoxanthine => IMP. IMP + Diphosphate <=> Hypoxanthine + 5-Phospho-alpha-D-ribose 1-diphosphate (R01132, EC 2.4.2.8). Catalysed by hypoxanthine phosphoribosyltransferase: hprT (RBAU_0073).
* Adenine <=> Deoxyadenosine. Deoxyadenosine + Orthophosphate <=> Adenine + 2-Deoxy-D-ribose 1-phosphate (R02557, EC 2.4.2.1). Catalysed by purine-nucleoside phosphorylase: pupG; purine-nucleoside phosphorylase: deoD.
* Deoxyadenosine => dAMP. ATP + Deoxyadenosine <=> ADP + dAMP (R02089, EC 2.7.1.76). Catalysed by deoxyadenosine/deoxycytidine kinase: dck (RBAU_0017).
* dAMP <=> dADP. ATP + dAMP <=> ADP + dADP (R01547, EC 2.7.4.3). Catalysed by adenylate kinase: adk.
* dAMP <=> Deoxyadenosine. dAMP + H2O <=> Deoxyadenosine + Orthophosphate (R02088, EC 3.1.3.5). Catalysed by 5'-nucleotidase: yhcR; 2',3'-cyclic-nucleotide 2'-phosphodiesterase / 3'-nucleotidase / 5'-nucleotidase: yfkN.
* Deoxyinosine <=> Hypoxanthine. Deoxyinosine + Orthophosphate <=> Hypoxanthine + 2-Deoxy-D-ribose 1-phosphate (R02748, EC 2.4.2.1). Catalysed by purine-nucleoside phosphorylase: pupG; purine-nucleoside phosphorylase: deoD.
* AMP <=> Adenine. AMP + Diphosphate <=> Adenine + 5-Phospho-alpha-D-ribose 1-diphosphate (R00190, EC 2.4.2.7). Catalysed by adenine phosphoribosyltransferase: apt.
* Adenosine <=> Adenine. Adenosine + Orthophosphate <=> Adenine + alpha-D-Ribose 1-phosphate (R01561, EC 2.4.2.1). Catalysed by purine-nucleoside phosphorylase: pupG; purine-nucleoside phosphorylase: deoD; purine-nucleoside/S-methyl-5'-thioadenosine phosphorylase / adenosine deaminase: ylmD.
* Xanthine => Xanthosine 5'-phosphate. Xanthosine 5'-phosphate + Diphosphate <=> Xanthine + 5-Phospho-alpha-D-ribose 1-diphosphate (R02142, EC 2.4.2.22, 2.4.2.8). Catalysed by hypoxanthine phosphoribosyltransferase: hprT; xanthine phosphoribosyltransferase: xpt (RBAU_2167).
* Xanthosine 5'-phosphate => Xanthosine. Xanthosine 5'-phosphate + H2O <=> Xanthosine + Orthophosphate (R02719, EC 3.1.3.5). Catalysed by 5'-nucleotidase: yhcR; 2',3'-cyclic-nucleotide 2'-phosphodiesterase / 3'-nucleotidase / 5'-nucleotidase: yfkN.
* Xanthosine <=> Xanthine. Xanthosine + Orthophosphate <=> Xanthine + alpha-D-Ribose 1-phosphate (R02297, EC 2.4.2.1). Catalysed by purine-nucleoside phosphorylase: pupG; purine-nucleoside phosphorylase: deoD.
* Allantoate => (S)-Ureidoglycine. Allantoate + H2O <=> (S)-Ureidoglycine + Ammonia + CO2 (R02423, EC 3.5.3.9). Catalysed by allantoate deiminase: pucF (RBAU_3088).
* Urea => HCO3- + Ammonia. Urea + 2 H2O <=> HCO3- + 2 Ammonia (R13420, EC 3.5.1.5). Catalysed by urease subunit alpha: ureC (RBAU_3516); urease subunit beta: ureB (RBAU_3517); urease subunit gamma: ureA (RBAU_3518).
* (S)-Ureidoglycine => Glycine + Oxalureate. (S)-Ureidoglycine + Glyoxylate <=> Glycine + Oxalureate (R10908, EC 2.6.1.112). Catalysed by (S)-ureidoglycine---glyoxylate transaminase: pucG (RBAU_3087).
* P1,P4-Bis(5'-adenosyl)tetraphosphate => ADP. P1,P4-Bis(5'-adenosyl)tetraphosphate + H2O <=> 2 ADP (R00125, EC 3.6.1.41). Catalysed by bis(5'-nucleosyl)-tetraphosphatase (symmetrical): yqeK (RBAU_2527).
* GMP => IMP. IMP + Ammonia + NADP+ <=> GMP + NADPH + H+ (R01134, EC 1.7.1.7). Catalysed by GMP reductase: guaC (RBAU_3048).
* Guanine => GMP. GMP + Diphosphate <=> Guanine + 5-Phospho-alpha-D-ribose 1-diphosphate (R01229, EC 2.4.2.22, 2.4.2.8). Catalysed by hypoxanthine phosphoribosyltransferase: hprT; xanthine phosphoribosyltransferase: xpt.
* dGTP => dGMP. dGTP + H2O <=> dGMP + Diphosphate (R01855, EC 3.6.1.-). Catalysed by XTP/dITP diphosphohydrolase: rdgB (RBAU_2680).
* dGMP <=> Deoxyguanosine. dGMP + H2O <=> Deoxyguanosine + Orthophosphate (R01968, EC 3.1.3.5). Catalysed by 5'-nucleotidase: yhcR; 2',3'-cyclic-nucleotide 2'-phosphodiesterase / 3'-nucleotidase / 5'-nucleotidase: yfkN.
* Deoxyguanosine <=> dGMP. ATP + Deoxyguanosine <=> ADP + dGMP (R01967, EC 2.7.1.113). Catalysed by deoxyguanosine kinase: dgk (RBAU_0018).
* dGMP <=> dGDP. ATP + dGMP <=> ADP + dGDP (R02090, EC 2.7.4.8). Catalysed by guanylate kinase: gmk.
* N6-Succino-2-amino-2'-deoxyadenylate => dZMP. N6-Succino-2-amino-2'-deoxyadenylate <=> dZMP + Fumarate (R12851, EC 4.3.2.2). Catalysed by adenylosuccinate lyase: purB.
* dZMP => dZDP. dZMP + ATP <=> dZDP + ADP (R12852, EC 2.7.4.8). Catalysed by guanylate kinase: gmk.
* dZDP => dZTP. dZDP + ATP <=> dZTP + ADP (R12853, EC 2.7.4.6). Catalysed by nucleoside-diphosphate kinase: ndk.
* Deoxyguanosine <=> Guanine. Deoxyguanosine + Orthophosphate <=> Guanine + 2-Deoxy-D-ribose 1-phosphate (R01969, EC 2.4.2.1). Catalysed by purine-nucleoside phosphorylase: pupG; purine-nucleoside phosphorylase: deoD.
* dGTP => Deoxyguanosine. dGTP + H2O <=> Deoxyguanosine + Triphosphate (R01856, EC 3.1.5.1). Catalysed by dGTPase: RBAU_3839.
* GTP => Guanosine 3'-diphosphate 5'-triphosphate. ATP + GTP <=> AMP + Guanosine 3'-diphosphate 5'-triphosphate (R00429, EC 2.7.6.5). Catalysed by GTP diphosphokinase / guanosine-3',5'-bis(diphosphate) 3'-diphosphatase: rsh (RBAU_2609); GTP pyrophosphokinase: relP (RBAU_1122), relQ (RBAU_3697).
* Guanosine 3',5'-bis(diphosphate) <=> GDP. Guanosine 3',5'-bis(diphosphate) + H2O <=> GDP + Diphosphate (R00336, EC 3.1.7.2). Catalysed by GTP diphosphokinase / guanosine-3',5'-bis(diphosphate) 3'-diphosphatase: rsh.
* IDP <=> ITP. ATP + IDP <=> ADP + ITP (R00722, EC 2.7.4.6). Catalysed by nucleoside-diphosphate kinase: ndk.
* ITP => IMP. ITP + H2O <=> IMP + Diphosphate (R00720, EC 3.6.1.66). Catalysed by XTP/dITP diphosphohydrolase: rdgB.
* ADP-ribose => D-Ribose 5-phosphate. ADP-ribose + H2O <=> AMP + D-Ribose 5-phosphate (R01054, EC 3.6.1.13, 3.6.1.-). Catalysed by ADP-ribose diphosphatase: nudF (RBAU_2312).
* alpha-D-Ribose 1-phosphate <=> D-Ribose 5-phosphate (R01057, EC 5.4.2.2, 5.4.2.7). Catalysed by phosphoglucomutase: pgcA (RBAU_0920); phosphopentomutase: drm (RBAU_2300).
* XTP => Xanthosine 5'-phosphate. XTP + H2O <=> Xanthosine 5'-phosphate + Diphosphate (R02720, EC 3.6.1.66). Catalysed by XTP/dITP diphosphohydrolase: rdgB.
* dIDP <=> dITP. ATP + dIDP <=> ADP + dITP (R03530, EC 2.7.4.6). Catalysed by nucleoside-diphosphate kinase: ndk.
* dITP => 2'-Deoxyinosine 5'-phosphate. dITP + H2O <=> 2'-Deoxyinosine 5'-phosphate + Diphosphate (R03531, EC 3.6.1.66). Catalysed by XTP/dITP diphosphohydrolase: rdgB.
* 2',3'-Cyclic AMP => 3'-AMP. 2',3'-Cyclic AMP + H2O <=> 3'-AMP (R03537, EC 3.1.4.16). Catalysed by 2',3'-cyclic-nucleotide 2'-phosphodiesterase / 3'-nucleotidase / 5'-nucleotidase: yfkN; 2',3'-cyclic-nucleotide 2'-phosphodiesterase: ymdB (RBAU_1658).
* 3'-AMP => Adenosine. 3'-AMP + H2O <=> Adenosine + Orthophosphate (R01562, EC 3.1.3.6). Catalysed by 2',3'-cyclic-nucleotide 2'-phosphodiesterase / 3'-nucleotidase / 5'-nucleotidase: yfkN.
* 2',3'-Cyclic GMP => Guanosine 3'-phosphate. 2',3'-Cyclic GMP + H2O <=> Guanosine 3'-phosphate (R05135, EC 3.1.4.16). Catalysed by 2',3'-cyclic-nucleotide 2'-phosphodiesterase / 3'-nucleotidase / 5'-nucleotidase: yfkN; 2',3'-cyclic-nucleotide 2'-phosphodiesterase: ymdB.
* Guanosine 3'-phosphate => Guanosine. Guanosine 3'-phosphate + H2O <=> Guanosine + Orthophosphate (R02148, EC 3.1.3.6). Catalysed by 2',3'-cyclic-nucleotide 2'-phosphodiesterase / 3'-nucleotidase / 5'-nucleotidase: yfkN.
* Sulfate => Adenylyl sulfate. ATP + Sulfate <=> Diphosphate + Adenylyl sulfate (R00529, EC 2.7.7.4). Catalysed by sulfate adenylyltransferase: sat (RBAU_1518).
* Adenylyl sulfate => 3'-Phosphoadenylyl sulfate. ATP + Adenylyl sulfate <=> ADP + 3'-Phosphoadenylyl sulfate (R00509, EC 2.7.1.25). Catalysed by adenylylsulfate kinase: cysC (RBAU_1519).

[Modules complete in this genome]
* De novo purine biosynthesis, PRPP + glutamine => IMP (M00048)
* Adenine ribonucleotide biosynthesis, IMP => ADP,ATP (M00049)
* Guanine ribonucleotide biosynthesis, IMP => GDP,GTP (M00050)
* Deoxyribonucleotide biosynthesis, ADP/GDP/CDP/UDP => dATP/dGTP/dCTP/dUTP (M00053)
* PRPP biosynthesis, ribose-5P => PRPP (M00005)
